fwgem Ectocarpus sp6 SP: L-arginine degradation VI (arginase 2 pathway)
Organism: Ectocarpus
4 reactions and 10 genes.

- H2O + L-arginine <=> urea + L-ornithine in the cytosol. L-Arginine amidinohydrolase, encoded by (Ecto_sp6_S_contig27_8173_1) or (Ecto_sp6_S_contig87_17801_1) or (Ecto_sp6_S_contig42_12091_1).
- L-ornithine + 2-oxoglutarate <=> L-glutamate + L-glutamate-5-semialdehyde in the cytosol. Ornithine--oxo-glutarate aminotransferase, encoded by Ecto_sp6_S_contig40_11681_1.
- H+ + H2O + (S)-1-pyrroline-5-carboxylate <=> L-glutamate-5-semialdehyde in the cytosol. L-glutamate 5-semialdehyde dehydratase (spontaneous), no gene assigned.
- (S)-1-pyrroline-5-carboxylate + NAD(P)H + 2 H+ => L-proline + NAD(P)+ in the cytosol. L-Proline:NAD+ 5-oxidoreductase, encoded by (Ecto_sp6_S_contig74_16547_1) or (Ecto_sp6_S_contig70_16199_1) or (Ecto_sp6_S_contig37_10774_1) or (Ecto_sp6_S_contig63_15215_1) or (Ecto_sp6_S_contig37_10774_1 and Ecto_sp6_S_contig70_16199_1 and Ecto_sp6_S_contig37_10776_1) or (Ecto_sp6_S_contig37_10775_1).

Genes: Ecto_sp6_S_contig27_8173_1, Ecto_sp6_S_contig87_17801_1, Ecto_sp6_S_contig42_12091_1, Ecto_sp6_S_contig40_11681_1, Ecto_sp6_S_contig74_16547_1, Ecto_sp6_S_contig70_16199_1, Ecto_sp6_S_contig37_10774_1, Ecto_sp6_S_contig63_15215_1, Ecto_sp6_S_contig37_10776_1, Ecto_sp6_S_contig37_10775_1